A KEGG organism pathway
Organism: Halorhodospira halophila (Prokaryotes > Bacteria > other Gammaproteobacteria > Halorhodospira)
The steps and any description are KEGG's general ones. This genome's genes are matched to them by orthology.

[Reaction sequence 1]
1) Sulfate => Adenylyl sulfate. ATP + Sulfate <=> Diphosphate + Adenylyl sulfate (R00529, EC 2.7.7.4). Catalysed by bifunctional enzyme CysN/CysC: Hhal_2354; sulfate adenylyltransferase subunit 2: Hhal_2353.
2) Adenylyl sulfate => 3'-Phosphoadenylyl sulfate. ATP + Adenylyl sulfate <=> ADP + 3'-Phosphoadenylyl sulfate (R00509, EC 2.7.1.25). Catalysed by adenylylsulfate kinase: Hhal_2350; bifunctional enzyme CysN/CysC: Hhal_2354.
3) 3'-Phosphoadenylyl sulfate => Sulfite. Thioredoxin + 3'-Phosphoadenylyl sulfate <=> Thioredoxin disulfide + Sulfite + Adenosine 3',5'-bisphosphate (R02021, EC 1.8.4.8). Catalysed by phosphoadenosine phosphosulfate reductase: Hhal_1777.
4) Sulfite => Hydrogen sulfide. Hydrogen sulfide + 3 NADP+ + 3 H2O <=> Sulfite + 3 NADPH + 3 H+ (R00858, EC 1.8.1.2). Catalysed by sulfite reductase (NADPH) flavoprotein alpha-component: Hhal_0187.

[Reaction sequence 2 (genes listed for only part of it)]
1) Sulfate => Adenylyl sulfate. Reaction R00529 (Hhal_2354, Hhal_2353), as in step 1 of reaction sequence 1.
2) Adenylyl sulfate => Sulfite. Reaction R08553. No gene is listed for this step.
3) Sulfite => Protein-trisulfide. Protein-trisulfide + NAD+ + 3 H2O <=> Protein dithiol + Sulfite + NADH + H+ (R00861, EC 1.8.1.22). Catalysed by dissimilatory sulfite reductase alpha subunit: Hhal_1951; dissimilatory sulfite reductase beta subunit: Hhal_1952; dissimilatory sulfite reductase flavoprotein subunit: Hhal_1959.
4) Protein-trisulfide => Hydrogen sulfide. Hydrogen sulfide + Protein dithiol + 2 p-Benzoquinone <=> Protein-trisulfide + 2 Hydroquinone (R13227, EC 1.8.5.10). Catalysed by [DsrC]-trisulfide reductase subunit M: Hhal_1957; [DsrC]-trisulfide reductase subunit K: Hhal_1958; [DsrC]-trisulfide reductase subunit J: Hhal_1960; [DsrC]-trisulfide reductase subunit O: Hhal_1961; [DsrC]-trisulfide reductase subunit P: Hhal_1962.

[Further reactions]
Thiosulfate => Sulfate. Thiosulfate + 5 H2O + 8 Ferricytochrome c <=> 2 Sulfate + 8 Ferrocytochrome c + 10 H+ (R10151). Catalysed by S-sulfosulfanyl-L-cysteine sulfohydrolase: Hhal_1939; sulfur-oxidizing protein SoxY: Hhal_1941; sulfur-oxidizing protein SoxZ: Hhal_1942.
Hydrogen sulfide => Sulfur. Hydrogen sulfide + 2 Ferricytochrome c <=> Sulfur + 2 Ferrocytochrome c + 2 H+ (R09499, EC 1.8.2.3). Catalysed by sulfide dehydrogenase [flavocytochrome c] flavoprotein chain: Hhal_1163, Hhal_1331, Hhal_1945; cytochrome subunit of sulfide dehydrogenase: Hhal_1162, Hhal_1330, Hhal_1946.
Hydrogen sulfide => L-Cysteine. O-Acetyl-L-serine + Hydrogen sulfide <=> L-Cysteine + Acetate (R00897, EC 2.5.1.47). Catalysed by cysteine synthase: Hhal_0556, Hhal_1694.

This pathway is Sulfur cycle - Halorhodospira halophila.
KEGG pathway hha01320
Class: Pathway map

[Modules complete in this genome]
Cysteine biosynthesis, serine => cysteine (M00021)
Sulfide oxidation, sulfide => sulfur (M00985)
